A KEGG organism pathway
Organism: Corvus cornix (hooded crow) (Eukaryotes > Animals > Birds > Passeriformes) (part 13 of 13)
Genes are placed on KEGG's reference pathway by orthology. The organism may not use every step.

Further reactions:
20-HETE <=> Arachidonate. Arachidonate + [Reduced NADPH---hemoprotein reductase] + Oxygen <=> 20-HETE + [Oxidized NADPH---hemoprotein reductase] + H2O (R07041, EC 1.14.14.80). Catalysed by long-chain fatty acid omega-monooxygenase: CYP2U1 (104697291).
11H-14,15-EETA <=> 15(S)-HPETE. 15(S)-HPETE <=> 11H-14,15-EETA (R07043, EC 1.14.14.1). Catalysed by cytochrome P450 family 2 subfamily C: 104695623, 104697085; cytochrome P450 family 2 subfamily J: 104695151, 104695152.
15(S)-HPETE <=> (15S)-15-Hydroxy-5,8,11-cis-13-trans-eicosatetraenoate. 2 Glutathione + 15(S)-HPETE <=> Glutathione disulfide + (15S)-15-Hydroxy-5,8,11-cis-13-trans-eicosatetraenoate + H2O (R07035, EC 1.11.1.12). Catalysed by phospholipid-hydroperoxide glutathione peroxidase: GPX4.
15(S)-HPETE <=> 15H-11,12-EETA (R07042, EC 1.14.14.1). Catalysed by cytochrome P450 family 2 subfamily C: 104695623, 104697085; cytochrome P450 family 2 subfamily J: 104695151, 104695152.
15H-11,12-EETA <=> 11,12,15-THETA. 15H-11,12-EETA + H2O <=> 11,12,15-THETA (R07044, EC 1.14.14.1). Catalysed by cytochrome P450 family 2 subfamily J: 104695151, 104695152.
11H-14,15-EETA <=> 11,14,15-THETA. 11H-14,15-EETA + H2O <=> 11,14,15-THETA (R07045, EC 1.14.14.1). Catalysed by cytochrome P450 family 2 subfamily J: 104695151, 104695152.
19(S)-HETE <=> Arachidonate. Arachidonate + [Reduced NADPH---hemoprotein reductase] + Oxygen <=> 19(S)-HETE + [Oxidized NADPH---hemoprotein reductase] + H2O (R07046, EC 1.14.14.1, 1.14.14.80). Catalysed by cytochrome P450 family 2 subfamily J: 104695151, 104695152; long-chain fatty acid omega-monooxygenase: CYP2U1.
9(10)-EpOME <=> Linoleate. Linoleate + Oxygen + NADPH + H+ <=> 9(10)-EpOME + NADP+ + H2O (R07055, EC 1.14.14.1). Catalysed by cytochrome P450 family 2 subfamily C: 104695623, 104697085; cytochrome P450 family 2 subfamily J: 104695151, 104695152; cytochrome P450 family 3 subfamily A: 104684806, 104684807.
12(13)-EpOME <=> Linoleate. Linoleate + Oxygen + NADPH + H+ <=> 12(13)-EpOME + NADP+ + H2O (R07056, EC 1.14.14.1). Catalysed by cytochrome P450 family 2 subfamily C: 104695623, 104697085; cytochrome P450 family 2 subfamily J: 104695151, 104695152; cytochrome P450 family 3 subfamily A: 104684806, 104684807.
1-(1-Alkenyl)-sn-glycero-3-phosphoethanolamine <=> O-1-Alk-1-enyl-2-acyl-sn-glycero-3-phosphoethanolamine. O-1-Alk-1-enyl-2-acyl-sn-glycero-3-phosphoethanolamine + H2O <=> 1-(1-Alkenyl)-sn-glycero-3-phosphoethanolamine + Carboxylate (R07379, EC 3.1.1.4). Catalysed by secretory phospholipase A2: 104684715, 104687070, PLA2G1B, PLA2G3, PLA2G12B, 104697559, 104697581, PROCA1, PLA2G12A; phospholipase B1, membrane-associated: PLB1; cytosolic phospholipase A2: 104688224, PLA2G4A, PLA2G4B, 104698601, 104698610, 104698614, 104698623, 104698632, PLA2G4F; calcium-independent phospholipase A2: PLA2G6.
1-(1-Alkenyl)-sn-glycero-3-phosphoethanolamine <=> 1-(1-Alkenyl)-sn-glycerol. 1-(1-Alkenyl)-sn-glycero-3-phosphoethanolamine + H2O <=> 1-(1-Alkenyl)-sn-glycerol + Ethanolamine phosphate (R07380, EC 3.1.4.-). Catalysed by ectonucleotide pyrophosphatase/phosphodiesterase family member 6: ENPP6 (104690572).
1-(1-Alkenyl)-sn-glycero-3-phosphoethanolamine <=> 1-(1-Alkenyl)-sn-glycero-3-phosphate. 1-(1-Alkenyl)-sn-glycero-3-phosphoethanolamine + H2O <=> 1-(1-Alkenyl)-sn-glycero-3-phosphate + Ethanolamine (R07388, EC 3.1.4.39). Catalysed by ectonucleotide pyrophosphatase/phosphodiesterase family member 2: ENPP2 (104692672); lysophospholipase D: GDPD1 (104691009).
9-cis-Retinal <=> 9-cis-Retinoic acid. 9-cis-Retinal + Oxygen + H2O <=> 9-cis-Retinoic acid + Hydrogen peroxide (R08384, EC 1.2.3.1). Catalysed by aldehyde oxidase: AOX1.
9-cis-Retinal <=> 9-cis-Retinoic acid. 9-cis-Retinal + NAD+ + H2O <=> 9-cis-Retinoic acid + NADH + H+ (R08385, EC 1.2.1.36). Catalysed by retinal dehydrogenase: ALDH1A2, ALDH1A3, ALDH1A1.
9-cis-Retinol <=> 9-cis-Retinal. 9-cis-Retinol + NADP+ <=> 9-cis-Retinal + NADPH + H+ (R08383, EC 1.1.1.-). Catalysed by retinol dehydrogenase 12: 104688342.
Allopregnanolone <=> 5alpha-Pregnane-3alpha,17alpha-diol-20-one. Allopregnanolone + [Reduced NADPH---hemoprotein reductase] + Oxygen <=> 5alpha-Pregnane-3alpha,17alpha-diol-20-one + [Oxidized NADPH---hemoprotein reductase] + H2O (R13213, EC 1.14.14.19). Catalysed by steroid 17alpha-monooxygenase / 17alpha-hydroxyprogesterone deacetylase: CYP17A1.
N-Acetyl-D-galactosamine <=> N-Acetyl-alpha-D-galactosamine 1-phosphate. N-Acetyl-D-galactosamine + ATP <=> N-Acetyl-alpha-D-galactosamine 1-phosphate + ADP (R08967, EC 2.7.1.157). Catalysed by N-acetylgalactosamine kinase: GALK2 (104683987).
Links Long-chain acyl-CoA and CoA. Long-chain acyl-CoA + H2O <=> Long-chain fatty acid + CoA (R09450, EC 3.1.2.2). Catalysed by acyl-coenzyme A thioesterase 1/2/4: 104683234, 104683240, 109143406; acyl-coenzyme A thioesterase 7: ACOT7; acyl-coenzyme A thioesterase MBLAC2: MBLAC2 (120411527).
Phosphatidylinositol-3,4,5-trisphosphate <=> 1-Phosphatidyl-1D-myo-inositol 3,4-bisphosphate. Phosphatidylinositol-3,4,5-trisphosphate + H2O <=> 1-Phosphatidyl-1D-myo-inositol 3,4-bisphosphate + Orthophosphate (R09827, EC 3.1.3.36, 3.1.3.86). Catalysed by inositol polyphosphate 5-phosphatase INPP5B/F: OCRL; phosphatidylinositol-3,4,5-trisphosphate 5-phosphatase 1: INPP5D (104683678); phosphatidylinositol-3,4,5-trisphosphate 5-phosphatase 2: INPPL1 (104687164), 104691345; inositol polyphosphate 5-phosphatase INPP5E: INPP5E; synaptojanin: SYNJ1, SYNJ2.
Leukotriene C4 <=> Leukotriene D4. Leukotriene C4 + H2O <=> Leukotriene D4 + L-Glutamate (R09875, EC 3.4.19.14). Catalysed by gamma-glutamyltranspeptidase / glutathione hydrolase / leukotriene-C4 hydrolase: GGT1, GGT5.
2,3-Epoxymenaquinone <=> Menaquinol. 2,3-Epoxymenaquinone + Gla protein + H2O <=> Menaquinol + Gla protein precursor + CO2 + Oxygen (R09991, EC 4.1.1.90). Catalysed by vitamin K-dependent gamma-carboxylase: GGCX.
2,3-Epoxymenaquinone <=> Menaquinone. 2,3-Epoxymenaquinone + Dithiothreitol <=> Menaquinone + Oxidized dithiothreitol + H2O (R09992, EC 1.17.4.4). Catalysed by vitamin-K-epoxide reductase (warfarin-sensitive): VKORC1L1.
N-Acetylaspartylglutamylglutamate <=> N-Acetylaspartylglutamate. N-Acetylaspartylglutamylglutamate + H2O <=> N-Acetylaspartylglutamate + L-Glutamate (R10688, EC 3.4.17.21). Catalysed by glutamate carboxypeptidase II (folate hydrolase 1): FOLH1B (104690325).
N-Acetylaspartylglutamate <=> N-Acetyl-L-aspartate. ATP + N-Acetyl-L-aspartate + L-Glutamate <=> ADP + Orthophosphate + N-Acetylaspartylglutamate (R10678, EC 6.3.2.41). Catalysed by beta-citrylglutamate/N-acetylaspartylglutamate synthase: RIMKLB.
N-Acetylaspartylglutamate <=> N-Acetyl-L-aspartate. N-Acetylaspartylglutamate + H2O <=> N-Acetyl-L-aspartate + L-Glutamate (R10687, EC 3.4.17.21). Catalysed by glutamate carboxypeptidase II (folate hydrolase 1): FOLH1B.
Very-long-chain (3R)-3-hydroxyacyl-CoA <=> Very-long-chain 3-oxoacyl-CoA. Very-long-chain (3R)-3-hydroxyacyl-CoA + NADP+ <=> Very-long-chain 3-oxoacyl-CoA + NADPH + H+ (R10826, EC 1.1.1.330). Catalysed by 17beta-estradiol 17-dehydrogenase / very-long-chain 3-oxoacyl-CoA reductase: HSD17B12.
Very-long-chain (3R)-3-hydroxyacyl-CoA <=> Very-long-chain trans-2,3-dehydroacyl-CoA. Very-long-chain (3R)-3-hydroxyacyl-CoA <=> Very-long-chain trans-2,3-dehydroacyl-CoA + H2O (R10827, EC 4.2.1.134). Catalysed by very-long-chain (3R)-3-hydroxyacyl-CoA dehydratase: HACD3 (104683887), HACD4 (104685211), HACD1 (104689351), HACD2 (109145688).
1-Phosphatidyl-1D-myo-inositol 3,5-bisphosphate <=> 1-Phosphatidyl-1D-myo-inositol 5-phosphate. 1-Phosphatidyl-1D-myo-inositol 3,5-bisphosphate + H2O <=> 1-Phosphatidyl-1D-myo-inositol 5-phosphate + Orthophosphate (R10928, EC 3.1.3.95). Catalysed by myotubularin: MTM1; myotubularin-related protein 1/2: MTMR2 (104690075), MTMR1 (104691681); myotubularin-related protein 3/4: MTMR3 (104695032), MTMR4 (104695802); myotubularin-related protein 6/7/8: MTMR6 (104690010), MTMR7 (104690603), MTMR8 (104691604); myotubularin-related protein 14: MTMR14 (104683318).
1-Phosphatidyl-1D-myo-inositol 5-phosphate <=> 1-Phosphatidyl-D-myo-inositol 4,5-bisphosphate. ATP + 1-Phosphatidyl-1D-myo-inositol 5-phosphate <=> ADP + 1-Phosphatidyl-D-myo-inositol 4,5-bisphosphate (R05803, EC 2.7.1.149). Catalysed by 1-phosphatidylinositol-5-phosphate 4-kinase: PIP4K2B (104684189), PIP4K2A (104689225).
(S)-2-Aminobutanoate <=> 2-Oxobutanoate. (S)-2-Aminobutanoate + 2-Oxoglutarate <=> 2-Oxobutanoate + L-Glutamate (R10991, EC 2.6.1.42). Catalysed by branched-chain amino acid aminotransferase: BCAT1.
(S)-2-Aminobutanoate <=> 2-Oxobutanoate. L-Alanine + 2-Oxobutanoate <=> Pyruvate + (S)-2-Aminobutanoate (R10992, EC 2.6.1.44). Catalysed by alanine-glyoxylate transaminase / (R)-3-amino-2-methylpropionate-pyruvate transaminase: AGXT2.
(S)-2-Aminobutanoate <=> gamma-L-Glutamyl-L-2-aminobutyrate. ATP + L-Glutamate + (S)-2-Aminobutanoate <=> ADP + Orthophosphate + gamma-L-Glutamyl-L-2-aminobutyrate (R10993, EC 6.3.2.2). Catalysed by glutamate---cysteine ligase catalytic subunit: GCLC; glutamate---cysteine ligase regulatory subunit: GCLM.
gamma-L-Glutamyl-L-2-aminobutyrate <=> Ophthalmate. ATP + gamma-L-Glutamyl-L-2-aminobutyrate + Glycine <=> ADP + Orthophosphate + Ophthalmate (R10994, EC 6.3.2.3). Catalysed by glutathione synthase: GSS.
1-Phosphatidyl-1D-myo-inositol 3,5-bisphosphate <=> 1-Phosphatidyl-1D-myo-inositol 3-phosphate. 1-Phosphatidyl-1D-myo-inositol 3,5-bisphosphate + H2O <=> 1-Phosphatidyl-1D-myo-inositol 3-phosphate + Orthophosphate (R12124, EC 3.1.3.-). Catalysed by phosphatidylinositol 3,5-bisphosphate 5-phosphatase: FIG4 (104691446).
Polyprenol <=> Dolichol. Dolichol + NADP+ <=> Polyprenol + NADPH + H+ (R12299, EC 1.3.1.94). Catalysed by 3-oxo-5-alpha-steroid 4-dehydrogenase 3 / polyprenol reductase: SRD5A3.
Dolichol <=> Dolichyl phosphate. CTP + Dolichol <=> CDP + Dolichyl phosphate (R01018, EC 2.7.1.108). Catalysed by dolichol kinase: DOLK (104688284).
Dolichol <=> Dolichal. Dolichol + NADP+ <=> Dolichal + NADPH + H+ (R13403, EC 1.1.1.441). Catalysed by polyprenol dehydrogenase [NAD(P)H]: DHRSX (104686011).
Dolichal <=> ditrans,polycis-Polyprenal. Dolichal + NADP+ <=> ditrans,polycis-Polyprenal + NADPH + H+ (R13444, EC 1.3.1.94). Catalysed by 3-oxo-5-alpha-steroid 4-dehydrogenase 3 / polyprenol reductase: SRD5A3.
C22972 <=> C22966 + Hexadecanoic acid. C22972 + H2O <=> C22966 + Hexadecanoic acid (R12687, EC 3.-.-.-). Catalysed by GPI inositol-deacylase: PGAP1.
C22966 <=> C22967. C22966 + H2O <=> C22967 + Unsaturated fatty acid (R13395, EC 3.1.1.-). Catalysed by post-GPI attachment to proteins factor 3: PGAP3.
Globo-H <=> Globo-A. Globo-H + UDP-N-acetyl-D-galactosamine <=> Globo-A + UDP (R13171, EC 2.4.1.40). Catalysed by histo-blood group ABO system transferase: 104697784.
Globo-H <=> Globo-B. Globo-H + UDP-D-galactose <=> Globo-B + UDP (R13172, EC 2.4.1.37). Catalysed by histo-blood group ABO system transferase: 104697784.
Type II A antigen <=> III3,IV2Fuca,IV3GalNAca-nLc4-Cer. Type II A antigen + GDP-L-fucose <=> III3,IV2Fuca,IV3GalNAca-nLc4-Cer + GDP (R13173, EC 2.4.1.65). Catalysed by galactoside 3(4)-fucosyltransferase 3: 104697412.
5alpha-Pregnane-3,20-dione <=> 5alpha-Pregnan-17alpha-ol-3,20-dione. 5alpha-Pregnane-3,20-dione + [Reduced NADPH---hemoprotein reductase] + Oxygen <=> 5alpha-Pregnan-17alpha-ol-3,20-dione + [Oxidized NADPH---hemoprotein reductase] + H2O (R13212, EC 1.14.14.19). Catalysed by steroid 17alpha-monooxygenase / 17alpha-hydroxyprogesterone deacetylase: CYP17A1.
(GlcN)1 (Man)3 (EtN)2 (P)2 (protein)1 (Ino-P)1 <=> (GalNAc)1 (GlcN)1 (Man)3 (EtN)2 (P)2 (protein)1 (Ino-P)1. UDP-N-acetyl-D-galactosamine + G13046 <=> UDP + G13350 (R13390). Catalysed by post-GPI attachment to proteins factor 4: PGAP4 (104698000).
Polyprenol <=> ditrans,polycis-Polyprenal. Polyprenol + NAD+ <=> ditrans,polycis-Polyprenal + NADH + H+ (R13402, EC 1.1.1.441). Catalysed by polyprenol dehydrogenase [NAD(P)H]: DHRSX.
21-Deoxycortisol <=> 11beta-Hydroxyandrost-4-ene-3,17-dione. 21-Deoxycortisol + [Reduced NADPH---hemoprotein reductase] + Oxygen <=> 11beta-Hydroxyandrost-4-ene-3,17-dione + Acetate + [Oxidized NADPH---hemoprotein reductase] + H2O (R13460, EC 1.14.14.32). Catalysed by steroid 17alpha-monooxygenase / 17alpha-hydroxyprogesterone deacetylase: CYP17A1.
Acyl-[acyl-carrier protein] + Malonyl-[acyl-carrier protein] <=> 3-Oxoacyl-[acyl-carrier protein] + CO2 + Acyl-carrier protein (R02768, EC 2.3.1.179). Catalysed by 3-oxoacyl-[acyl-carrier-protein] synthase II: OXSM.

Other genes on the map:
UQCRFS1 (104687438): cytochrome b-c1 complex subunit Rieske, mitochondrial [K00411; EC 7.1.1.8]
CYTB (71712360): cytochrome b [K00412]
UQCRC1 (104683469): cytochrome b-c1 complex subunit 1, mitochondrial [K00414]
UQCRC2 (104685057): cytochrome b-c1 complex subunit 2, mitochondrial isoform X1 [K00415]
UQCRH (104695230): cytochrome b-c1 complex subunit 6, mitochondrial [K00416]
UQCRB (104692736): cytochrome b-c1 complex subunit 7 [K00417]
UQCRQ (120410768): cytochrome b-c1 complex subunit 8 [K00418]
UQCR10 (120410854): cytochrome b-c1 complex subunit 9 [K00419]
UQCR11 (104696907): cytochrome b-c1 complex subunit 10 [K00420]
SCD (104696985): stearoyl-CoA desaturase [K00507; EC 1.14.19.1]
SCD5 (104697324): stearoyl-CoA desaturase 5 [K00507; EC 1.14.19.1]
104687055: galactosylgalactosylxylosylprotein 3-beta-glucuronosyltransferase 1-like isoform X1 [K00735; EC 2.4.1.135]
B3GAT1 (104692121): galactosylgalactosylxylosylprotein 3-beta-glucuronosyltransferase 1 isoform X1 [K00735; EC 2.4.1.135]
ST6GAL2 (104686087): beta-galactoside alpha-2,6-sialyltransferase 2 isoform X2 [K00779; EC 2.4.3.1]
ATP4B (104686103): potassium-transporting ATPase subunit beta [K01543; EC 7.2.2.19]
ATP12A (104692117): potassium-transporting ATPase alpha chain 2 [K01544; EC 7.2.2.19]
ATP8 (71712385): ATP synthase F0 subunit 8 [K02125]
ATP6 (71712386): ATP synthase F0 subunit 6 [K02126]
ATP5PB (104692495): ATP synthase F(0) complex subunit B1, mitochondrial [K02127]
ATP5MC3 (104694164): ATP synthase F(0) complex subunit C3, mitochondrial [K02128]
ATP5MC1 (109143373): ATP synthase F(0) complex subunit C1, mitochondrial [K02128]
ATP5MF (104684791): ATP synthase subunit f, mitochondrial [K02130]
ATP5PF (104686952): ATP synthase-coupling factor 6, mitochondrial [K02131]
ATP5F1A (104695720): ATP synthase subunit alpha, mitochondrial [K02132]
ATP5F1D (104697016): ATP synthase subunit delta, mitochondrial [K02134]
ATP5F1E (104687809): ATP synthase subunit epsilon, mitochondrial [K02135]
ATP5F1C (104694516): ATP synthase subunit gamma, mitochondrial [K02136]
ATP5PO (104698086): ATP synthase subunit O, mitochondrial [K02137]
ATP5PD (104694374): ATP synthase subunit d, mitochondrial [K02138]
ATP5MG (104692049): ATP synthase subunit g, mitochondrial [K02140]
ATP6V1H (104690391): V-type proton ATPase subunit H [K02144]
ATP6V1A (104687098): V-type proton ATPase catalytic subunit A [K02145; EC 7.1.2.2]
ATP6V0D1 (104691774): V-type proton ATPase subunit d 1 [K02146]
ATP6V0D2 (104692772): V-type proton ATPase subunit d 2 [K02146]
ATP6V1B2 (104694843): LOW QUALITY PROTEIN: V-type proton ATPase subunit B, brain isoform [K02147]
ATP6V1C2 (104685440): V-type proton ATPase subunit C 2 isoform X1 [K02148]
ATP6V1C1 (104692705): V-type proton ATPase subunit C 1 [K02148]
ATP6V1D (104683864): V-type proton ATPase subunit D [K02149]
ATP6V1E1 (104692248): V-type proton ATPase subunit E 1 [K02150]
ATP6V1F (120411927): V-type proton ATPase subunit F [K02151]
ATP6V1G1 (104688445): V-type proton ATPase subunit G 1 [K02152]
ATP6V1G3 (104695413): V-type proton ATPase subunit G 3 [K02152]
ATP6V0E1 (104689503): V-type proton ATPase subunit e 1 [K02153]
ATP6V0E2 (104697907): V-type proton ATPase subunit e 2 [K02153]
ATP6V0A2 (104688729): V-type proton ATPase 116 kDa subunit a2 [K02154]
TCIRG1 (104693012): V-type proton ATPase 116 kDa subunit a3 [K02154]
ATP6V0A4 (104696215): V-type proton ATPase 116 kDa subunit a [K02154]
ATP6V0A1 (104697763): V-type proton ATPase 116 kDa subunit a1 isoform X1 [K02154]
ATP6V0C (104684642): V-type proton ATPase 16 kDa proteolipid subunit [K02155]
COX1 (71712380): cytochrome c oxidase subunit I [K02256; EC 7.1.1.9]
COX11 (104694356): LOW QUALITY PROTEIN: cytochrome c oxidase assembly protein COX11, mitochondrial [K02258]
COX17 (109143192): cytochrome c oxidase copper chaperone [K02260]
COX2 (71712383): cytochrome c oxidase subunit II [K02261]
COX3 (71712387): cytochrome c oxidase subunit III [K02262]
COX4I1 (104691910): cytochrome c oxidase subunit 4 isoform 1, mitochondrial [K02263]
COX5A (104697440): cytochrome c oxidase subunit 5A, mitochondrial [K02264]
COX5B (120411144): cytochrome c oxidase subunit 5B, mitochondrial [K02265]
COX6A1 (104688539): cytochrome c oxidase subunit 6A1, mitochondrial [K02266]
COX6C (104692723): cytochrome c oxidase subunit 6C [K02268]
COX7A2L (104685669): cytochrome c oxidase subunit 7A-related protein, mitochondrial isoform X1 [K02270]
COX7A2 (104692947): cytochrome c oxidase subunit 7A2, mitochondrial [K02270]
COX7B (104691619): cytochrome c oxidase subunit 7B, mitochondrial [K02271]
COX7C (120411556): cytochrome c oxidase subunit 7C, mitochondrial [K02272]
GNPDA1 (104689479): glucosamine-6-phosphate isomerase 1 [K02564; EC 3.5.99.6]
GNPDA2 (104690656): glucosamine-6-phosphate isomerase 2 isoform X1 [K02564; EC 3.5.99.6]
NDST1 (104689572): bifunctional heparan sulfate N-deacetylase/N-sulfotransferase 1 [K02576; EC 3.5.1.-, 2.8.2.8]
NDST2 (104697450): bifunctional heparan sulfate N-deacetylase/N-sulfotransferase 2 [K02577; EC 3.5.1.-, 2.8.2.8]
104693664: bifunctional heparan sulfate N-deacetylase/N-sulfotransferase 3 [K02578; EC 3.5.1.-, 2.8.2.8]
NDST4 (104696846): bifunctional heparan sulfate N-deacetylase/N-sulfotransferase 4 [K02579; EC 3.5.1.-, 2.8.2.8]
SLC33A1 (104688170): acetyl-coenzyme A transporter 1 isoform X2 [K03372; EC 2.3.1.-]
ATP6V0B (104695263): V-type proton ATPase 21 kDa proteolipid subunit [K03661]
104686818: V-type proton ATPase subunit S1 [K03662]
ST3GAL6 (104687090): type 2 lactosamine alpha-2,3-sialyltransferase isoform X3 [K03792; EC 2.4.3.6]
NDUFS4 (104686662): NADH dehydrogenase [ubiquinone] iron-sulfur protein 4, mitochondrial [K03937]
NDUFS6 (104685840): NADH dehydrogenase [ubiquinone] iron-sulfur protein 6, mitochondrial [K03939]
NDUFV3 (104686260): NADH dehydrogenase [ubiquinone] flavoprotein 3, mitochondrial [K03944]
NDUFA1 (120412036): NADH dehydrogenase [ubiquinone] 1 alpha subcomplex subunit 1 [K03945]
NDUFA2 (104693561): NADH dehydrogenase [ubiquinone] 1 alpha subcomplex subunit 2 [K03946]
COXFA4 (104689326): cytochrome c oxidase subunit NDUFA4 [K03948]
NDUFA5 (104686820): NADH dehydrogenase [ubiquinone] 1 alpha subcomplex subunit 5 [K03949]
NDUFA6 (104696361): NADH dehydrogenase [ubiquinone] 1 alpha subcomplex subunit 6 [K03950]
NDUFA7 (120411422): NADH dehydrogenase [ubiquinone] 1 alpha subcomplex subunit 7 [K03951]
NDUFA8 (104688510): NADH dehydrogenase [ubiquinone] 1 alpha subcomplex subunit 8 [K03952]
NDUFA9 (104696123): NADH dehydrogenase [ubiquinone] 1 alpha subcomplex subunit 9, mitochondrial [K03953]
NDUFA10 (104694578): NADH dehydrogenase [ubiquinone] 1 alpha subcomplex subunit 10, mitochondrial [K03954]
NDUFAB1 (109143592): acyl carrier protein, mitochondrial [K03955]
NDUFA11 (104696934): NADH dehydrogenase [ubiquinone] 1 alpha subcomplex subunit 11 [K03956]
NDUFB1 (104686090): NADH dehydrogenase [ubiquinone] 1 beta subcomplex subunit 1 [K03957]
NDUFB3 (104693774): NADH dehydrogenase [ubiquinone] 1 beta subcomplex subunit 3 [K03959]
NDUFB4 (104687037): NADH dehydrogenase [ubiquinone] 1 beta subcomplex subunit 4 [K03960]
NDUFB5 (104688013): NADH dehydrogenase [ubiquinone] 1 beta subcomplex subunit 5, mitochondrial [K03961]
NDUFB6 (104684650): NADH dehydrogenase [ubiquinone] 1 beta subcomplex subunit 6 [K03962]
NDUFB8 (104697934): NADH dehydrogenase [ubiquinone] 1 beta subcomplex subunit 8, mitochondrial [K03964]
NDUFB9 (104692652): LOW QUALITY PROTEIN: NADH dehydrogenase [ubiquinone] 1 beta subcomplex subunit 9 [K03965]
NDUFB10 (104684750): NADH dehydrogenase [ubiquinone] 1 beta subcomplex subunit 10 [K03966]
NDUFC2 (104690342): NADH dehydrogenase [ubiquinone] 1 subunit C2 [K03968]
PIGK (104695280): GPI-anchor transamidase isoform X1 [K05290]
PIGS (109144979): GPI transamidase component PIG-S [K05291]
PIGT (104687880): GPI transamidase component PIG-T isoform X1 [K05292]
PIGU (104698047): phosphatidylinositol glycan anchor biosynthesis class U protein [K05293]
CYCS (104689098): cytochrome c [K08738]
B4GALNT3 (104692236): beta-1,4-N-acetylgalactosaminyltransferase 3 [K09656; EC 2.4.1.244]
B4GALNT4 (104684539): N-acetyl-beta-glucosaminyl-glycoprotein 4-beta-N-acetylgalactosaminyltransferase 1 [K09657; EC 2.4.1.244]
CHST8 (104687392): carbohydrate sulfotransferase 8 isoform X1 [K09672; EC 2.8.2.-]
CHST9 (104687327): carbohydrate sulfotransferase 9 isoform X1 [K09673; EC 2.8.2.-]
104698403: carbohydrate sulfotransferase 8-like [K09673; EC 2.8.2.-]
CHST10 (104686056): carbohydrate sulfotransferase 10 [K09674; EC 2.8.2.-]
B3GAT2 (104693116): galactosylgalactosylxylosylprotein 3-beta-glucuronosyltransferase 2 [K10157; EC 2.4.1.135]
104697619: LOW QUALITY PROTEIN: acyl-CoA (8-3)-desaturase-like [K10224; EC 1.14.19.44]
104697620: acyl-CoA (8-3)-desaturase-like [K10224; EC 1.14.19.44]
104697621: acyl-CoA (8-3)-desaturase [K10224; EC 1.14.19.44]
NDUFA12 (104696563): NADH dehydrogenase [ubiquinone] 1 alpha subcomplex subunit 12 [K11352]
PDHX (104688045): pyruvate dehydrogenase protein X component, mitochondrial isoform X2 [K13997]
120412191: 6-phosphofructo-2-kinase/fructose-2, 6-bisphosphatase-like [K19028; EC 2.7.1.105, 3.1.3.46]
PFKFB2 (104692333): 6-phosphofructo-2-kinase/fructose-2, 6-bisphosphatase 2 isoform X1 [K19029; EC 2.7.1.105, 3.1.3.46]
104683218: 6-phosphofructo-2-kinase/fructose-2, 6-bisphosphatase 4 isoform X1 [K19030; EC 2.7.1.105, 3.1.3.46]

The pathway described above: Metabolic pathways - Corvus cornix (hooded crow)
KEGG pathway ccw01100

Modules complete in this genome:
C19/C18-Steroid hormone biosynthesis, pregnenolone => androstenedione => estrone (M00110)
Serine biosynthesis, glycerate-3P => serine (M00020)
GABA (gamma-Aminobutyrate) shunt (M00027)
Thyroid hormone biosynthesis, tyrosine => triiodothyronine/thyroxine (M00043)
Urea cycle (M00029)
Methionine degradation (M00035)
Ubiquinone biosynthesis, eukaryotes, 4-hydroxybenzoate + polyprenyl-PP => ubiquinone (M00128)
Pyrimidine degradation, uracil => beta-alanine, thymine => 3-aminoisobutanoate (M00046)
Adenine ribonucleotide biosynthesis, IMP => ADP,ATP (M00049)
Guanine ribonucleotide biosynthesis, IMP => GDP,GTP (M00050)
Pyrimidine ribonucleotide biosynthesis, UMP => UDP/UTP,CDP/CTP (M00052)
Inositol phosphate metabolism, PI=> PIP2 => Ins(1,4,5)P3 => Ins(1,3,4,5)P4 (M00130)
Inositol phosphate metabolism, Ins(1,3,4)P3 => phytate (M00132)
Polyamine biosynthesis, arginine => ornithine => putrescine (M00134)
Deoxyribonucleotide biosynthesis, ADP/GDP/CDP/UDP => dATP/dGTP/dCTP/dUTP (M00053)
Leucine degradation, leucine => acetoacetate + acetyl-CoA (M00036)
beta-Oxidation, acyl-CoA synthesis (M00086)
GABA biosynthesis, eukaryotes, putrescine => GABA (M00135)
Lactosylceramide biosynthesis (M00066)
C1-unit interconversion, eukaryotes (M00141)
NADH:ubiquinone oxidoreductase, mitochondria (M00142)
N-glycan precursor biosynthesis (M00055)
Glycosaminoglycan biosynthesis, chondroitin sulfate backbone (M00058)
Cysteine biosynthesis, homocysteine + serine => cysteine (M00338)
Melatonin biosynthesis, animals, tryptophan => serotonin => melatonin (M00037)
Tryptophan metabolism, tryptophan => kynurenine => 2-aminomuconate (M00038)
Catecholamine biosynthesis, tyrosine => dopamine => noradrenaline => adrenaline (M00042)
Tyrosine degradation, tyrosine => homogentisate (M00044)
Histidine degradation, histidine => N-formiminoglutamate => glutamate (M00045)
Creatine pathway (M00047)
Glycolysis, core module involving three-carbon compounds (M00002)
Gluconeogenesis, oxaloacetate => fructose-6P (M00003)
Pentose phosphate pathway (Pentose phosphate cycle) (M00004)
PRPP biosynthesis, ribose-5P => PRPP (M00005)
Pentose phosphate pathway, oxidative phase, glucose-6P => ribulose-5P (M00006)
Glycolysis (Embden-Meyerhof pathway), glucose => pyruvate (M00001)
Glutathione biosynthesis, glutamate => glutathione (M00118)
Fatty acid elongation in endoplasmic reticulum (M00415)
Pentose phosphate pathway, non-oxidative phase, fructose-6P => ribose-5P (M00007)
Glucuronate pathway (uronate pathway) (M00014)
Proline biosynthesis, glutamate => proline (M00015)
Coenzyme A biosynthesis, pantothenate => CoA (M00120)
Acylglycerol degradation (M00098)
Sphingosine biosynthesis (M00099)
Sphingosine degradation (M00100)
Propanoyl-CoA metabolism, propanoyl-CoA => succinyl-CoA (M00741)
UDP-Glc biosynthesis, Glc => UDP-Glc (M00549)
Betaine biosynthesis, choline => betaine (M00555)
Glycine cleavage system (M00621)
UDP-Gal biosynthesis, Gal => UDP-Gal (M00554)
Sulfoglycolipids biosynthesis, ceramide/1-alkyl-2-acylglycerol => sulfatide/seminolipid (M00067)
Glycosphingolipid biosynthesis, globo-series, LacCer => Gb4Cer (M00068)
Glycosphingolipid biosynthesis, ganglio series, LacCer => GT3 (M00069)
Glycosphingolipid biosynthesis, lacto-series, LacCer => Lc4Cer (M00070)
Glycosphingolipid biosynthesis, neolacto-series, LacCer => nLc4Cer (M00071)
N-glycosylation by oligosaccharyltransferase (M00072)
N-glycan biosynthesis, complex type (M00075)
Dermatan sulfate degradation (M00076)
Chondroitin sulfate degradation (M00077)
V-type ATPase, eukaryotes (M00160)
Heparan sulfate degradation (M00078)
Keratan sulfate degradation (M00079)
Fatty acid biosynthesis, initiation (M00082)
Fatty acid biosynthesis, elongation (M00083)
Pyruvate oxidation, pyruvate => acetyl-CoA (M00307)
Fatty acid elongation in mitochondria (M00085)
beta-Oxidation (M00087)
Triacylglycerol biosynthesis (M00089)
Phosphatidylcholine (PC) biosynthesis, choline => PC (M00090)
Phosphatidylcholine (PC) biosynthesis, PE => PC (M00091)
Phosphatidylethanolamine (PE) biosynthesis, ethanolamine => PE (M00092)
Ceramide biosynthesis (M00094)
beta-Oxidation, peroxisome, VLCFA (M00861)
Arginine biosynthesis, ornithine => arginine (M00844)
Glycogen degradation, glycogen => glucose-6P (M00855)
Glycogen biosynthesis, glucose-1P => glycogen/starch (M00854)
Lipoic acid biosynthesis, eukaryotes, octanoyl-ACP => dihydrolipoyl-H (M00882)
Lipoic acid biosynthesis, animals and bacteria, octanoyl-ACP => dihydrolipoyl-H => dihydrolipoyl-E2 (M00883)
Molybdenum cofactor biosynthesis, GTP => molybdenum cofactor (M00880)
UDP-GlcNAc biosynthesis, eukaryotes, Fru-6P => UDP-GlcNAc (M00892)
beta-Oxidation, peroxisome, tri/dihydroxycholestanoyl-CoA => choloyl/chenodeoxycholoyl-CoA (M00862)
Pyrimidine deoxyribonucleotide biosynthesis, UDP => dTTP (M00938)
Proline metabolism (M00972)
Guanine ribonucleotide degradation, GMP => Urate (M00959)
CMP-Neu5Ac/Neu5Gc biosynthesis, animals, UDP-GlcNAc => CMP-Neu5Ac => CMP-Neu5Gc (M00955)
Betaine metabolism, animals, betaine => glycine (M00974)
Adenine ribonucleotide degradation, AMP => Urate (M00958)
GDP-L-Fuc biosynthesis, GDP-Man => GDP-L-Fuc (M01016)
GPI-anchor remodeling (M00983)
GDP-Man biosynthesis, Man => GDP-Man (M01015)
GDP-L-Fuc biosynthesis, L-Fuc => GDP-L-Fuc (M01001)
GDP-Man biosynthesis, Fru-6P => GDP-Man (M01000)
C19-Steroid hormone biosynthesis, pregnenolone => testosterone => dihydrotestosterone (M00976)

Related pathways:
Glycolysis / Gluconeogenesis; Citrate cycle (TCA cycle); Pentose phosphate pathway; Pentose and glucuronate interconversions; Fructose and mannose metabolism; Galactose metabolism; Ascorbate and aldarate metabolism; Fatty acid biosynthesis; Fatty acid elongation; Fatty acid degradation; Steroid biosynthesis; Primary bile acid biosynthesis; Ubiquinone and other terpenoid-quinone biosynthesis; Steroid hormone biosynthesis; Oxidative phosphorylation; Arginine biosynthesis; Purine metabolism; Caffeine metabolism; Pyrimidine metabolism; Alanine, aspartate and glutamate metabolism; Glycine, serine and threonine metabolism; Cysteine and methionine metabolism; Valine, leucine and isoleucine degradation; Valine, leucine and isoleucine biosynthesis; Lysine degradation; Arginine and proline metabolism; Histidine metabolism; Tyrosine metabolism; Phenylalanine metabolism; Tryptophan metabolism; Phenylalanine, tyrosine and tryptophan biosynthesis; beta-Alanine metabolism; Taurine and hypotaurine metabolism; Phosphonate and phosphinate metabolism; Selenocompound metabolism; D-Amino acid metabolism; Glutathione metabolism; Starch and sucrose metabolism; N-Glycan biosynthesis; Other glycan degradation; Mucin type O-glycan biosynthesis; Various types of N-glycan biosynthesis; Other types of O-glycan biosynthesis; Mannose type O-glycan biosynthesis; Amino sugar and nucleotide sugar metabolism; Neomycin, kanamycin and gentamicin biosynthesis; Glycosaminoglycan degradation; Glycosaminoglycan biosynthesis - chondroitin sulfate / dermatan sulfate; Glycosaminoglycan biosynthesis - keratan sulfate; Glycosaminoglycan biosynthesis - heparan sulfate / heparin; Glycerolipid metabolism; Inositol phosphate metabolism; Glycosylphosphatidylinositol (GPI)-anchor biosynthesis; Glycerophospholipid metabolism; Ether lipid metabolism; Arachidonic acid metabolism; Linoleic acid metabolism; alpha-Linolenic acid metabolism; Sphingolipid metabolism; Glycosphingolipid biosynthesis - lacto and neolacto series; Glycosphingolipid biosynthesis - globo and isoglobo series; Glycosphingolipid biosynthesis - ganglio series; Pyruvate metabolism; Glyoxylate and dicarboxylate metabolism; Propanoate metabolism; Butanoate metabolism; One carbon pool by folate; Thiamine metabolism; Riboflavin metabolism; Vitamin B6 metabolism; Nicotinate and nicotinamide metabolism; Pantothenate and CoA biosynthesis; Biotin metabolism; Lipoic acid metabolism; Folate biosynthesis; Retinol metabolism; Porphyrin metabolism; Terpenoid backbone biosynthesis; Nitrogen metabolism; Sulfur metabolism; Metabolism of xenobiotics by cytochrome P450; Drug metabolism - cytochrome P450; Drug metabolism - other enzymes; Biosynthesis of unsaturated fatty acids
